NAD metabolism in an organism or community that the file does not name
Subsystem of Mycoplasmoidaceae_MAG_03_testmultiplegenomes (TheMEMOLab/SalmonMicrobialGenomeAtlas_SMGA), a genome-scale metabolic model of an organism or community that the file does not name. It holds 7 reactions and 3 genes.

1. NAD kinase (dCTP) (NADK4), EC 2.7.1.23
   dCTP + NAD+ -> dCDP + H+ + NADP+  (cytosol)

2. NADP phosphatase (NADPPPS), EC 3.1.3.-, 3.1.3.1, 3.1.3.2
   H2O + NADP+ -> NAD+ + phosphate  (cytosol)

3. Nicotinamide-Nucleotide Adenylyltransferase (NMNATr)
   ATP + H+ + NMN <-> NAD+ + Diphosphate  (cytosol)
   Genes: Mycoplasmoidaceae_MAG_03__testmultiplegenomes.RAST.CDS.783 or Mycoplasmoidaceae_MAG_03__testmultiplegenomes.RAST.CDS.782

4. nicotinic acid mononucleotide pyrophosphorylase (NAMNPP), EC 6.3.4.21
   ATP + H2O + Nicotinate + 5-Phospho-alpha-D-ribose 1-diphosphate -> ADP + Nicotinate D-ribonucleotide + phosphate + Diphosphate  (cytosol)
   Genes: Mycoplasmoidaceae_MAG_03__testmultiplegenomes.RAST.CDS.153

5. Nicotinate-Nucleotide Adenylyltransferase (NNATr), EC 2.7.7.1, 2.7.7.18
   ATP + H+ + Nicotinate D-ribonucleotide -> Deamino-NAD+ + Diphosphate  (cytosol)
   Genes: Mycoplasmoidaceae_MAG_03__testmultiplegenomes.RAST.CDS.782 or Mycoplasmoidaceae_MAG_03__testmultiplegenomes.RAST.CDS.783

6. Nicotinate-nucleotide dimethylbenzimidazole phosphoribosyltransferase (NNDMBRT), EC 2.4.2.21
   5,6-Dimethylbenzimidazole + Nicotinate D-ribonucleotide -> N1-(5-Phospho-alpha-D-ribosyl)-5,6-dimethylbenzimidazole + H+ + Nicotinate  (cytosol)

7. NAPRTase (NAPRT), EC 2.4.2.11
   H+ + Nicotinate + 5-Phospho-alpha-D-ribose 1-diphosphate -> Nicotinate D-ribonucleotide + Diphosphate  (cytosol)
   Genes: Mycoplasmoidaceae_MAG_03__testmultiplegenomes.RAST.CDS.153

Genes: Mycoplasmoidaceae_MAG_03__testmultiplegenomes.RAST.CDS.153, Mycoplasmoidaceae_MAG_03__testmultiplegenomes.RAST.CDS.783, Mycoplasmoidaceae_MAG_03__testmultiplegenomes.RAST.CDS.782